A KEGG organism pathway
Organism: Cobetia sp. D5 (Prokaryotes > Bacteria > other Gammaproteobacteria > Cobetia)
Derived from the reference map by orthology, which does not show that the pathway is active here.
Only part of this genome's gene assignments is listed here.

Reaction sequence 1 (genes listed for only part of it):
1. Oxaloacetate + Propanoyl-CoA <=> 2-Methylcitrate. 2-Methylcitrate + CoA <=> Propanoyl-CoA + Oxaloacetate + H2O (R00931, EC 2.3.3.5). Catalysed by 2-methylcitrate synthase: prpC (U0O11_02805).
2. 2-Methylcitrate => 2-Methyl-trans-aconitate. 2-Methylcitrate <=> 2-Methyl-trans-aconitate + H2O (R11263, EC 4.2.1.117). Catalysed by 2-methylcitrate dehydratase (2-methyl-trans-aconitate forming): acnD (U0O11_02810).
3. 2-Methyl-trans-aconitate <=> (Z)-But-2-ene-1,2,3-tricarboxylate (R11264, EC 5.3.3.-). Catalysed by 2-methylaconitate isomerase: prpF (U0O11_02815).
4. (Z)-But-2-ene-1,2,3-tricarboxylate <=> (2S,3R)-3-Hydroxybutane-1,2,3-tricarboxylate. (2S,3R)-3-Hydroxybutane-1,2,3-tricarboxylate <=> (Z)-But-2-ene-1,2,3-tricarboxylate + H2O (R04425, EC 4.2.1.99). Catalysed by aconitate hydratase 2 / 2-methylisocitrate dehydratase: acnB (U0O11_12565); aconitate hydratase A / 2-methylisocitrate dehydratase: acnA (U0O11_15845).
5. (2S,3R)-3-Hydroxybutane-1,2,3-tricarboxylate <=> Succinate. (2S,3R)-3-Hydroxybutane-1,2,3-tricarboxylate <=> Pyruvate + Succinate (R00409, EC 4.1.3.30). Catalysed by isocitrate/methylisocitrate lyase: aceA (U0O11_13825); methylisocitrate lyase: prpB (U0O11_02800).
6. Succinate => Fumarate. Quinone + Succinate <=> Hydroquinone + Fumarate (R02164, EC 1.3.5.1). Catalysed by succinate dehydrogenase flavoprotein subunit: sdhA (U0O11_02515); succinate dehydrogenase cytochrome b subunit: sdhC (U0O11_02505); succinate dehydrogenase membrane anchor subunit: sdhD (U0O11_02510).
7. Fumarate => (S)-Malate. Reaction R01082.
8. (S)-Malate => Oxaloacetate. Reaction R00342 or R00361.

Reaction sequence 2 (genes listed for only part of it):
1. S,S-Dimethyl-beta-propiothetin => Dimethyl sulfide + 3-Hydroxypropanoate. Reaction R13452.
2. 3-Hydroxypropanoate => 3-Oxopropanoate. Reaction R13457.
3. 3-Oxopropanoate => Acetyl-CoA. 3-Oxopropanoate + CoA + NAD+ <=> Acetyl-CoA + CO2 + NADH + H+ (R00705, EC 1.2.1.18, 1.2.1.27). Catalysed by malonate-semialdehyde dehydrogenase (acetylating) / methylmalonate-semialdehyde dehydrogenase: U0O11_12630. Alternatively: 3-Oxopropanoate + CoA + NADP+ <=> Acetyl-CoA + CO2 + NADPH + H+ (R00706, EC 1.2.1.18). Catalysed by malonate-semialdehyde dehydrogenase (acetylating) / methylmalonate-semialdehyde dehydrogenase: U0O11_12630.

Further reactions:
- Propenoyl-CoA <=> 3-Hydroxypropionyl-CoA. 3-Hydroxypropionyl-CoA <=> Propenoyl-CoA + H2O (R03045, EC 4.2.1.17). Catalysed by 3-hydroxyacyl-CoA dehydrogenase / enoyl-CoA hydratase / 3-hydroxybutyryl-CoA epimerase / enoyl-CoA isomerase: fadB (U0O11_02945).
- Propanoyl-CoA <=> Propionyladenylate. Propionyladenylate + CoA <=> AMP + Propanoyl-CoA (R00926, EC 6.2.1.1). Catalysed by acetyl-CoA synthetase: U0O11_02745, acs (U0O11_14845).
- Propionyladenylate <=> Propanoate. ATP + Propanoate <=> Diphosphate + Propionyladenylate (R01354, EC 6.2.1.1). Catalysed by acetyl-CoA synthetase: U0O11_02745, acs.
- Propanoyl phosphate <=> Propanoyl-CoA. Propanoyl-CoA + Orthophosphate <=> Propanoyl phosphate + CoA (R00921, EC 2.3.1.8). Catalysed by phosphate acetyltransferase: pta (U0O11_12845).
- Enzyme N6-(dihydrolipoyl)lysine => Enzyme N6-(lipoyl)lysine. Enzyme N6-(dihydrolipoyl)lysine + NAD+ <=> Enzyme N6-(lipoyl)lysine + NADH + H+ (R07618, EC 1.8.1.4). Catalysed by dihydrolipoyl dehydrogenase: lpdA (U0O11_02535), U0O11_05770.
- Propenoyl-CoA => Propanoyl-CoA. Propanoyl-CoA + NADP+ <=> Propenoyl-CoA + NADPH + H+ (R00919, EC 1.3.1.-). Catalysed by acrylyl-CoA reductase (NADPH): U0O11_15300.
- beta-Alanine <=> 3-Oxopropanoate. beta-Alanine + 2-Oxoglutarate <=> 3-Oxopropanoate + L-Glutamate (R00908, EC 2.6.1.19). Catalysed by 4-aminobutyrate aminotransferase / (S)-3-amino-2-methylpropionate transaminase / 5-aminovalerate transaminase: gabT (U0O11_09160).
- Acetyl-CoA => Malonyl-CoA. ATP + Acetyl-CoA + HCO3- <=> ADP + Orthophosphate + Malonyl-CoA (R00742, EC 6.4.1.2). Catalysed by acetyl-CoA carboxylase, biotin carboxylase subunit: accC (U0O11_04030); acetyl-CoA carboxylase carboxyl transferase subunit beta: accD (U0O11_05070); acetyl-CoA carboxylase biotin carboxyl carrier protein: accB (U0O11_04035).
- Malonyl-CoA => Acetyl-CoA. Malonyl-CoA <=> Acetyl-CoA + CO2 (R00233, EC 4.1.1.9). Catalysed by malonyl-CoA decarboxylase: U0O11_09205.
- (S)-Methylmalonate semialdehyde => Propanoyl-CoA. (S)-Methylmalonate semialdehyde + CoA + NAD+ <=> Propanoyl-CoA + CO2 + NADH + H+ (R00935, EC 1.2.1.27). Catalysed by malonate-semialdehyde dehydrogenase (acetylating) / methylmalonate-semialdehyde dehydrogenase: U0O11_12630.
- Succinate <=> Succinyl-CoA. ATP + Succinate + CoA <=> ADP + Orthophosphate + Succinyl-CoA (R00405, EC 6.2.1.5). Catalysed by succinyl-CoA synthetase alpha subunit: sucD (U0O11_02545); succinyl-CoA synthetase beta subunit: sucC (U0O11_02540).

This pathway is Propanoate metabolism - Cobetia sp. D5.
KEGG pathway cobd00640
Class: Metabolism > Carbohydrate metabolism

Modules complete in this genome:
- Dimethylsulfoniopropionate (DMSP) degradation, cleavage pathway, DMSP => acetyl-CoA (M00991)
- Methylcitrate cycle (M00982)
